Pathway: Bacterial secretion system - Streptococcus intermedius B196
KEGG pathway sib03070
Organism: Streptococcus intermedius B196 (Prokaryotes > Bacteria > Bacilli > Streptococcus)
The steps and any description are KEGG's general ones. This genome's genes are matched to them by orthology.
Class: Environmental Information Processing > Membrane transport

[Genes]
- secG (SIR_0717): putative preprotein translocase subunit SecG [K03075]
- secY (SIR_1740): preprotein translocase subunit [K03076]
- yajC1 (SIR_1536): preprotein translocase, YajC subunit [K03210]
- yajC (SIR_1649): preprotein translocase subunit YajC [K03210]
- SIR_0159: hypothetical protein [K03217]
- yidC (SIR_0366): OxaA-like protein precursor [K03217]
- secA (SIR_1483): preprotein translocase, SecA subunit [K03070; EC 7.4.2.8]
- ftsY (SIR_0922): cell division protein [K03110]
- ffh (SIR_0772): signal recognition particle protein [K03106; EC 3.6.5.4]
